Miscellaneous in Streptococcus agalactiae FSL S3 654
Subsystem of AGORA2 Streptococcus agalactiae FSL S3 654, a genome-scale metabolic model of Streptococcus agalactiae FSL S3 654, version 2.01. It holds 9 reactions and 14 genes.

1. D-Glyceraldehyde 3-phosphate phosphatase (GLYALDPP)
   L-arginine + Glyceraldehyde 3-phosphate ⇌ H+ + L-N2-(2-Carboxyethyl)arginine + phosphate  (cytosol)
   Genes: SAG0009_RS0109820 or SAG0009_RS0109935 or WP_001226232.1 or WP_000357880.1

2. Carboxylic Acid Dissociation (H2CO3D), EC 4.2.1.1
   CO2 + H2O ⇌ H+ + Bicarbonate  (cytosol)
   Genes: SAG0009_RS0109385 or (QOR44_RS00825 or WP_000683378.1)

3. S-Adenosyl-L-Methionine:tRNA Guanine N7-Methyltransferase; (HMR_9520), EC 2.1.1.33
   tRNA-Containing-N7-Methylguanine + S-Adenosyl-L-homocysteine + H+ ⇌ tRNA-Guanine + S-Adenosyl-L-methionine  (cytosol)
   Genes: WP_000020264.1 or WP_000176349.1 or WP_017767816.1

4. alcohol:NAD+ oxidoreductase (OHNADOR)
   2-Hydroxymethylnaphthalene + NAD+ ⇌ 2-Naphthaldehyde + H+ + NADH  (cytosol)
   Genes: SAG0009_RS0104845 or WP_001200715.1 or SAG0009_RS0104840

5. alcohol:NAD+ oxidoreductase (OHOR)
   1-Hydroxymethylnaphthalene + NAD+ ⇌ 1-Naphthaldehyde + H+ + NADH  (cytosol)
   Genes: SAG0009_RS0104840 or WP_001200715.1 or SAG0009_RS0104845

6. primary_alcohol:NAD+ oxidoreductase (POHNADOR)
   Primary alcohol + NAD+ ⇌ Aldehyde + H+ + NADH  (cytosol)
   Genes: SAG0009_RS0104845 or WP_001200715.1 or SAG0009_RS0104840

7. Secondary_alcohol:NAD+ oxidoreductase (SOHOR)
   Secondary alcohol + NAD+ ⇌ H+ + Ketone + NADH  (cytosol)
   Genes: SAG0009_RS0104845 or WP_001200715.1 or SAG0009_RS0104840

8. CTP:D-Tagatose 6-Phosphate 1-Phosphotransferase (r0610)
   D-tagatofuranose 6-phosphate(2-) + CTP ⇌ D-tagatofuranose 1,6-bisphosphate(4-) + CDP + H+  (cytosol)
   Genes: SAG0009_RS0110020

9. ITP:D-Tagatose 6-Phosphate 1-Phosphotransferase (r0611)
   D-tagatofuranose 6-phosphate(2-) + ITP(3-) ⇌ D-tagatofuranose 1,6-bisphosphate(4-) + H+ + IDP(3-)  (cytosol)
   Genes: SAG0009_RS0110020

Genes: SAG0009_RS0109820, SAG0009_RS0109935, WP_001226232.1, WP_000357880.1, SAG0009_RS0109385, QOR44_RS00825, WP_000683378.1, WP_000020264.1, WP_000176349.1, WP_017767816.1, SAG0009_RS0104845, WP_001200715.1, SAG0009_RS0104840, SAG0009_RS0110020